MAGs_co_1157 (ParkinsonLab/ChickenGIT_modeling): adenine and adenosine salvage I
Organism: an organism or community that the file does not name
3 reactions and 1 gene.

reaction | equation | compartment | EC | gene rule | PMID
Deoxyguanosine:orthophosphate ribosyltransferase | Phosphate + Deoxyguanosine <=> deoxyribose-1-phosphate + Guanine | cytosol | 2.4.2.2, 2.4.2.4 | MAGs_co_1157_fna11_34137_35429 | -
deoxyuridine:orthophosphate 2-deoxy-D-ribosyltransferase | Phosphate + Deoxyuridine <=> Uracil + deoxyribose-1-phosphate | cytosol | 2.4.2.2, 2.4.2.4 | MAGs_co_1157_fna11_34137_35429 | -
Deoxyinosine:orthophosphate ribosyltransferase | Phosphate + Deoxyinosine <=> HYXN + deoxyribose-1-phosphate | cytosol | 2.4.2.2, 2.4.2.4 | MAGs_co_1157_fna11_34137_35429 | -